One subsystem of Photorhabdus luminescens subsp. laumondii TTO1 (ModelSEED/ProjectNotebooks), a genome-scale metabolic model of Photorhabdus laumondii subsp. laumondii TTO1: 4 reactions and 4 genes.
The model file names no subsystems; reactions are grouped by the subsystem or pathway that their identifiers have in BiGG, VMH, KEGG or MetaCyc, so a group may be only a fragment of its pathway.

reaction | equation | compartment | EC | gene rule | PMID
3-Oxopropanoate:NAD+ oxidoreductase (decarboxylating, | 3-Oxopropanoate + CoA + NAD ⇌ NADH + Acetyl-CoA + CO2 | cytosol | 1.2.1.18, 1.2.1.27 | peg_1708 | -
L-Aspartate 1-carboxy-lyase | H+ + L-Aspartate → beta-Alanine + CO2 | cytosol | 4.1.1.11, 4.1.1.15 | peg_833 | -
L-Alanine:3-oxopropanoate aminotransferase | 3-Oxopropanoate + L-Alanine ⇌ Pyruvate + beta-Alanine | cytosol | 2.6.1.18 | peg_2141 | -
(R)-Pantoate:beta-alanine ligase (AMP-forming) | ATP + beta-Alanine + Pantoate → AMP + PPi + PAN | cytosol | 6.3.2.1 | peg_834 | -

Subsystem: beta-Alanine metabolism